Vanee2010 - Genome-scale metabolic model of Cryptosporidium hominis (iNV213) (maureencarey/paradigm): Vitamin B6 metabolism
Organism: an organism or community that the file does not name
3 reactions.
The model file names no subsystems; reactions are grouped by the subsystem or pathway that their identifiers have in BiGG, VMH, KEGG or MetaCyc, so a group may be only a fragment of its pathway.

1. R_PDX5PO
   o2 + pdx5p <-> h2o2 + pydx5p  (cytoplasm)

2. R_PYAM5POr
   h2o + o2 + pyam5p <-> h2o2 + nh4 + pydx5p  (cytoplasm)

3. Pyridoxine oxidase (R_PYDXNO), EC 1.1.3.12, 1.4.3.5
   o2 + pydxn <-> h2o2 + pydx  (cytoplasm)